A KEGG organism pathway
Organism: Enterobacter hormaechei CAV1176 (Prokaryotes > Bacteria > Enterobacteria > Enterobacter)
The steps and any description are KEGG's general ones. This genome's genes are matched to them by orthology.

## Interactions and regulation (reference wiring, genes placed by orthology)
- Key: -> activation, -| inhibition, => induced expression, =| repressed expression, --- binding, -+- dissociation, ..> indirect effect, -/- lost interaction, ... state change.
- UDPMurNAc(oyl-L-Ala-D-gamma-Glu-L-Lys-D-Ala-D-Ala) -| AB284_23075 [ampR]
- AB284_17390 [ompF] -> beta-Lactam antibiotics
- beta-Lactam antibiotics -| mrcA; AB284_18915 [mrdA]; AB284_12330 [ftsI]/AB284_21330 [ftsI]; the complex of AB284_01975 [acrB]/AB284_19420 [acrB]/AB284_19790 [acrB] + AB284_01970 [acrA]/AB284_19425 [acrA]/AB284_19785 [acrA] + AB284_06300 [tolC] group (AB284_06300 [tolC], AB284_01980 [oprM], AB284_10545 [oprM], AB284_14590 [oprM], AB284_18070 [oprM])
- beta-Lactam antibiotics -> ampG; oppB group (oppB, oppD, AB284_12910 [oppA], AB284_13405 [oppA], AB284_17215 [oppA], AB284_12920 [oppC], AB284_12930 [oppF]) (indirect effect)
- oppB group -> AB284_16650 [nagZ] (indirect effect)
- ampG -> AB284_16650 [nagZ] (indirect effect)
- AB284_16650 [nagZ] -| AB284_23075 [ampR] (indirect effect)
- AB284_10280 [ompC] -> beta-Lactam antibiotics
- AB284_23080 [blaACT_MIR] -| beta-Lactam antibiotics
- AB284_00545 [blaKPC] -| beta-Lactam antibiotics

## Genes
- AB284_17390: porin [K09476]
- AB284_10280: membrane protein [K09475]
- ampG (AB284_19990): muropeptide transporter [K08218]
- AB284_16650: beta-hexosaminidase [K01207; EC 3.2.1.52]
- AB284_23075: LysR family transcriptional regulator [K17850]
- AB284_12910: peptide ABC transporter substrate-binding protein [K15580]
- AB284_13405: peptide ABC transporter substrate-binding protein [K15580]
- AB284_17215: peptide ABC transporter substrate-binding protein [K15580]
- oppB (AB284_12915): oligopeptide transporter permease [K15581]
- AB284_12920: peptide ABC transporter permease [K15582]
- oppD (AB284_12925): oligopeptide transporter ATP-binding component [K15583]
- AB284_12930: peptide ABC transporter ATP-binding protein [K10823]
- AB284_01970: acriflavine resistance protein E [K03585]
- AB284_19425: RND transporter MFP subunit [K03585]
- AB284_19785: multidrug transporter [K03585]
- AB284_01975: multidrug transporter [K18138]
- AB284_19420: multidrug RND transporter [K18138]
- AB284_19790: multidrug transporter [K18138]
- AB284_01980: multidrug transporter [K18139]
- AB284_10545: multidrug resistance outer membrane protein MdtQ [K18139]
- AB284_14590: transporter [K18139]
- AB284_18070: RND transporter [K18139]
- AB284_06300: membrane protein [K12340]
- mrcA (AB284_03875): penicillin-binding protein 1A [K05366; EC 2.4.99.28, 3.4.16.4]
- AB284_18915: penicillin-binding protein 2 [K05515; EC 3.4.16.4]
- AB284_12330: peptidoglycan synthase [K03587; EC 3.4.16.4]
- AB284_21330: cell division protein FtsI [K03587; EC 3.4.16.4]
- AB284_00210: class
- AB284_00580: class
- AB284_00545: beta-lactamase [K18768; EC 3.5.2.6]
- AB284_23080: beta-lactamase [K19215; EC 3.5.2.6]

This pathway is beta-Lactam resistance - Enterobacter hormaechei CAV1176.
KEGG pathway ehm01501
Class: Human Diseases > Drug resistance: antimicrobial

## Modules complete in this genome
- Carbapenem resistance (M00851)
